ST32123_grampos_2022gapclosed (jeremymchacon/comets_protocols): Aromatic Compounds Degradation, B Ketoadipate pathway
Organism: an organism or community that the file does not name
12 reactions and 13 genes.
The model file names no subsystems; reactions are grouped by the subsystem or pathway that their identifiers have in BiGG, VMH, KEGG or MetaCyc, so a group may be only a fragment of its pathway.

1. 4 hydroxybenzoate NADPHoxygen oxidoreductase  3 hydroxylating, EC 1.14.13.33
   4-Hydroxybenzoate + H+ + NADPH + O2 → H2O + NADP+ + 3,4-Dihydroxybenzoate  (cytosol)
   Genes: ST2782290123

2. Protocatechuate 3 4 dioxygenase, EC 1.13.11.3
   O2 + 3,4-Dihydroxybenzoate → 2 H+ + Cis,cis-Butadiene-1,2,4-tricarboxylate  (cytosol)
   Genes: G_ST2782293872 and ST2782293873

3. MUCCY kt, EC 5.5.1.2
   H+ + Cis,cis-Butadiene-1,2,4-tricarboxylate → 4-Carboxymuconolactone  (cytosol)
   Genes: ST2782293871

4. 4CMLCL kt, EC 4.1.1.44
   H+ + 4-Carboxymuconolactone → CO2 + 5-Oxo-4,5-dihydrofuran-2-acetate  (cytosol)
   Genes: ST2782293241

5. Mucolactone isomerase, EC 5.3.3.4
   Mucolactone ⇌ 5-Oxo-4,5-dihydrofuran-2-acetate  (cytosol)
   Genes: ST2782294625

6. 3-oxoadipate enol-lactone hydrolase, EC 3.1.1.24
   H2O + 5-Oxo-4,5-dihydrofuran-2-acetate → H+ + 3-Oxoadipate  (cytosol)
   Genes: ST2782293241

7. 3-oxoadipate CoA-transferase, EC 2.8.3.6
   Succinyl-CoA + 3-Oxoadipate → 3-Oxoadipyl-CoA + Succinate  (cytosol)

8. Benzoate 1,2-dioxygenase, EC 1.14.12.10
   H+ + NADH + O2 + Benzoate → NAD+ + Cis-1,2-Dihydroxycyclohexa-3,5-diene-1-carboxylate  (cytosol)
   Genes: G_ST2782287997 or ST2782294173

9. 1,2-dihydrodihydroxybenzoate dehydrogenase, EC 1.3.1.25
   NAD+ + Cis-1,2-Dihydroxycyclohexa-3,5-diene-1-carboxylate → CO2 + NADH + Catechol  (cytosol)
   Genes: G_ST2782294306 or ST2782294393

10. Catechol 1,2-dioxygenase;, EC 1.13.11.1
   O2 + Catechol → 2 H+ + Cis,cis-Muconate  (cytosol)
   Genes: ST2782286983

11. Muconate cycloisomerase, EC 5.5.1.1
   H+ + Cis,cis-Muconate ⇌ Mucolactone  (cytosol)
   Genes: ST2782293538

12. VanillinNAD oxidoreductase, EC 1.2.1.67
   H2O + NAD+ + Vanillin → 2 H+ + NADH + Vanillate  (cytosol)
   Genes: ST2782294296

Genes: ST2782293241, ST2782290123, G_ST2782287997, ST2782294173, G_ST2782294306, ST2782294393, ST2782286983, ST2782293538, ST2782293871, ST2782294625, G_ST2782293872, ST2782293873, ST2782294296